Naphthalene degradation in Trichodesmium erythraeum (strain IMS101)
Subsystem of Path2Models BMID000000141235, a genome-scale metabolic model of Trichodesmium erythraeum (strain IMS101). It holds 6 reactions and 2 genes.
The model assigns no subsystems; reactions are grouped by the KEGG pathway of their KEGG reaction, so a group may be only a fragment of its pathway. Arrows are two-way because the pipeline did not curate directions.

1. salicylate,NADH:oxygen oxidoreductase (1-hydroxylating, decarboxylating) (MNXR7212_i), EC 1.14.13.1
   2 H(+) + NADH(2-) + salicylate + dioxygen <=> CO(2) + catechol + H2O + NAD(+)  (intracellular)
   Genes: Tery_2172
   KEGG R00818

2. salicylate,NADH:oxygen oxidoreductase (1-hydroxylating,decarboxylating) (MNXR60320_i), EC 1.14.13.1
   H(+) + H(+) + NADH(2-) + dioxygen + 3-methylsalicylate <=> 3-methylcatechol + CO(2) + H2O + NAD(+)  (intracellular)
   Genes: Tery_2172
   KEGG R06915

3. salicylate,NADH:oxygen oxidoreductase (1-hydroxylating,decarboxylating) (MNXR60325_i), EC 1.14.13.1
   H(+) + H(+) + NADH(2-) + dioxygen + 4-Hydroxymethylsalicylate <=> 4-Hydroxymethylcatechol + CO(2) + H2O + NAD(+)  (intracellular)
   Genes: Tery_2172
   KEGG R06936

4. salicylate,NADH:oxygen oxidoreductase (1-hydroxylating,decarboxylating) (MNXR60327_i), EC 1.14.13.1
   2 H(+) + NADH(2-) + dioxygen + 4-methylsalicylate <=> CO(2) + H2O + NAD(+) + 4-methylcatechol  (intracellular)
   Genes: Tery_2172
   KEGG R06939

5. 1-hydroxymethylnaphthalene:NAD+ oxidoreductase (MNXR16994_i), EC 1.1.1.1
   H(+) + NADH(2-) + 1-naphthaldehyde <=> (1-naphthyl)methanol + NAD(+)  (intracellular)
   Genes: Tery_2840
   KEGG R06917

6. (2-naphthyl)methanol:NAD+ oxidoreductase (MNXR12173_i), EC 1.1.1.1, 1.1.1.90
   H(+) + NADH(2-) + 2-naphthaldehyde <=> (2-naphthyl)methanol + NAD(+)  (intracellular)
   Genes: Tery_2840
   KEGG R06927

Genes: Tery_2172, Tery_2840